One subsystem of ModelinRefCondition_thmpp (SystemsBioinformatics/cbmpy), a genome-scale metabolic model of an organism or community that the file does not name: 44 reactions.
The model file names no subsystems; reactions are grouped by the subsystem or pathway that their identifiers have in BiGG, VMH, KEGG or MetaCyc, so a group may be only a fragment of its pathway.

1. calcium (Ca+2) transport via diffusion (extracellular to periplasm), EC 3.6.3.8
   Calcium [extracellular space] <-> Calcium [periplasm]

2. L-glutamate transport via diffusion (extracellular to periplasm)
   L-Glutamate [extracellular space] <-> L-Glutamate [periplasm]

3. Glycine transport via diffusion (extracellular to periplasm)
   Glycine [extracellular space] <-> Glycine [periplasm]

4. L-glutamine transport via diffusion (extracellular to periplasm)
   L-Glutamine [extracellular space] <-> L-Glutamine [periplasm]

5. iron (II) transport via diffusion (extracellular to periplasm)
   Fe2+ [extracellular space] <-> Fe2+ [periplasm]

6. molybdate transport via diffusion (extracellular to periplasm)
   Molybdate [extracellular space] <-> Molybdate [periplasm]

7. H2O transport via diffusion (extracellular to periplasm)
   H2O [extracellular space] <-> H2O [periplasm]

8. proton transport via diffusion (extracellular to periplasm)
   H+ [extracellular space] <-> H+ [periplasm]

9. Malate transport via diffusion (extracellular to periplasm)
   L-Malate [extracellular space] <-> L-Malate [periplasm]

10. pyruvate transport via diffusion (extracellular to periplasm)
   Pyruvate [extracellular space] <-> Pyruvate [periplasm]

11. alpha-ketoglutarate transport via diffusion (extracellular to periplasm)
   2-Oxoglutarate [extracellular space] <-> 2-Oxoglutarate [periplasm]

12. hydrogen transport
   H2 [extracellular space] <-> H2 [periplasm]

13. sucrose transport transport via diffusion (extracellular to periplasm)
   Sucrose [extracellular space] <-> Sucrose [periplasm]

14. glucose transport via diffusion (extracellular to periplasm)
   D-Glucose [extracellular space] <-> D-Glucose [periplasm]

15. L-leucine transport via diffusion (extracellular to periplasm)
   L-Leucine [extracellular space] <-> L-Leucine [periplasm]

16. copper (Cu+2) transport via diffusion (extracellular to periplasm)
   Cu2+ [extracellular space] <-> Cu2+ [periplasm]

17. L-alanine transport via diffusion (extracellular to periplasm)
   L-Alanine [extracellular space] <-> L-Alanine [periplasm]

18. ammonia transport via diffusion (extracellular to periplasm)
   Ammonium [extracellular space] <-> Ammonium [periplasm]

19. L-arginine transport via diffusion (extracellular to periplasm)
   L-Arginine [extracellular space] <-> L-Arginine [periplasm]

20. sulfate transport via diffusion (extracellular to periplasm)
   Sulfate [extracellular space] <-> Sulfate [periplasm]

21. spermidine transport via diffusion (extracellular to periplasm)
   Spermidine [extracellular space] <-> Spermidine [periplasm]

22. L-proline transport via diffusion (extracellular to periplasm)
   L-Proline [extracellular space] <-> L-Proline [periplasm]

23. putrescine transport via diffusion (extracellular to periplasm)
   Putrescine [extracellular space] <-> Putrescine [periplasm]

24. Ethanol transport via diffusion (extracellular to periplasm)
   Ethanol [extracellular space] <-> Ethanol [periplasm]

25. L-histidine transport via diffusion (extracellular to periplasm)
   L-Histidine [extracellular space] <-> L-Histidine [periplasm]

26. oxygen transport via diffusion (extracellular to periplasm)
   O2 [extracellular space] <-> O2 [periplasm]

27. iron (III) transport via diffusion (extracellular to periplasm)
   Fe3+ [extracellular space] <-> Fe3+ [periplasm]

28. acetate transport via diffusion (extracellular to periplasm)
   Acetate [extracellular space] <-> Acetate [periplasm]

29. Manganese (Mn+2) transport via diffusion (extracellular to periplasm)
   Mn2+ [extracellular space] <-> Mn2+ [periplasm]

30. sodium transport via diffusion (extracellular to periplasm)
   Sodium [extracellular space] <-> Sodium [periplasm]

31. L-lysine transport via diffusion (extracellular to periplasm)
   L-Lysine [extracellular space] <-> L-Lysine [periplasm]

32. Urea transport via diffusion (extracellular to periplasm)
   Urea [extracellular space] <-> Urea [periplasm]

33. nitrate transport via diffusion (extracellular to periplasm)
   Nitrate [extracellular space] <-> Nitrate [periplasm]

34. fumarate transport via diffusion (extracellular to periplasm)
   Fumarate [extracellular space] <-> Fumarate [periplasm]

35. D-fructose transport via diffusion (extracellular to periplasm)
   D-Fructose [extracellular space] <-> D-Fructose [periplasm]

36. cobalt (Co+2) transport via diffusion (extracellular to periplasm)
   Co2+ [extracellular space] <-> Co2+ [periplasm]

37. succinate transport via diffusion (extracellular to periplasm)
   Succinate [extracellular space] <-> Succinate [periplasm]

38. Cyanate transport via diffusion (extracellular to periplasm)
   Cyanate [extracellular space] <-> Cyanate [periplasm]

39. phosphate transport via diffusion (extracellular to periplasm)
   Phosphate [extracellular space] <-> Phosphate [periplasm]

40. citrate transport via diffusion (extracellular to periplasm)
   Citrate [extracellular space] <-> Citrate [periplasm]

41. L-serine transport via diffusion (extracellular to periplasm)
   L-Serine [extracellular space] <-> L-Serine [periplasm]

42. CO2 transport via diffusion (extracellular to periplasm)
   CO2 [extracellular space] <-> CO2 [periplasm]

43. zinc (Zn+2) transport via diffusion (extracellular to periplasm)
   Zinc [extracellular space] <-> Zinc [periplasm]

44. magnesium (Mg+2) transport via diffusion (extracellular to periplasm)
   magnesium [extracellular space] <-> magnesium [periplasm]

Subsystem: Transport, Outer Membrane Porin